# Biosynthesis of amino acids - Ignicoccus pacificus
KEGG pathway ipc01230
Organism: Ignicoccus pacificus (Prokaryotes > Archaea > Thermoproteota > Ignicoccus)
Genes are placed on KEGG's reference pathway by orthology. The organism may not use every step.
Class: Pathway map

Pentose phosphate pathway, archaea, fructose-6P => ribose-5P (module M00580, complete in this genome)
Step 1: D-Fructose 6-phosphate <=> D-arabino-Hex-3-ulose 6-phosphate. D-arabino-Hex-3-ulose 6-phosphate <=> D-Fructose 6-phosphate (R05339, EC 5.3.1.27). Catalysed by 6-phospho-3-hexuloisomerase: IPA_08880.
Step 2: D-arabino-Hex-3-ulose 6-phosphate <=> D-Ribulose 5-phosphate. D-Ribulose 5-phosphate + Formaldehyde <=> D-arabino-Hex-3-ulose 6-phosphate (R05338, EC 4.1.2.43). Catalysed by 3-hexulose-6-phosphate synthase: IPA_01560.
Step 3: D-Ribulose 5-phosphate <=> D-Ribose 5-phosphate. D-Ribose 5-phosphate <=> D-Ribulose 5-phosphate (R01056, EC 5.3.1.6). Catalysed by ribose 5-phosphate isomerase A: IPA_05480.

Valine/isoleucine biosynthesis, pyruvate => valine / 2-oxobutanoate => isoleucine (module M00019, partly present)
Step 1: Pyruvate => (S)-2-Acetolactate. (S)-2-Acetolactate + CO2 <=> 2 Pyruvate (R00226, EC 2.2.1.6). Catalysed by acetolactate synthase I/II/III large subunit: IPA_00930; acetolactate synthase II small subunit: IPA_00935.
Step 2: (S)-2-Acetolactate <=> 3-Hydroxy-3-methyl-2-oxobutanoic acid (R05071, EC 1.1.1.86). Catalysed by ketol-acid reductoisomerase: IPA_03895.
Step 3: 3-Hydroxy-3-methyl-2-oxobutanoic acid => (R)-2,3-Dihydroxy-3-methylbutanoate. (R)-2,3-Dihydroxy-3-methylbutanoate + NADP+ <=> 3-Hydroxy-3-methyl-2-oxobutanoic acid + NADPH + H+ (R04440, EC 1.1.1.86). Catalysed by ketol-acid reductoisomerase: IPA_03895.
  Alternative to steps 2-3: (S)-2-Acetolactate => (R)-2,3-Dihydroxy-3-methylbutanoate. (R)-2,3-Dihydroxy-3-methylbutanoate + NADP+ <=> (S)-2-Acetolactate + NADPH + H+ (R04439, EC 1.1.1.86). Catalysed by ketol-acid reductoisomerase: IPA_03895.
Step 4: (R)-2,3-Dihydroxy-3-methylbutanoate => 3-Methyl-2-oxobutanoic acid. (R)-2,3-Dihydroxy-3-methylbutanoate <=> 3-Methyl-2-oxobutanoic acid + H2O (R04441, EC 4.2.1.9). Catalysed by dihydroxy-acid dehydratase: IPA_00480.
Step 5: 3-Methyl-2-oxobutanoic acid <=> L-Valine. Reaction R01214. No gene is listed for this step.
Step 6: New starting compound: 2-Oxobutanoate => (S)-2-Aceto-2-hydroxybutanoate. Pyruvate + 2-Oxobutanoate <=> (S)-2-Aceto-2-hydroxybutanoate + CO2 (R08648, EC 2.2.1.6). Catalysed by acetolactate synthase I/II/III large subunit: IPA_00930; acetolactate synthase II small subunit: IPA_00935.
Step 7: (S)-2-Aceto-2-hydroxybutanoate <=> (R)-3-Hydroxy-3-methyl-2-oxopentanoate (R05069, EC 1.1.1.86). Catalysed by ketol-acid reductoisomerase: IPA_03895.
Step 8: (R)-3-Hydroxy-3-methyl-2-oxopentanoate => (R)-2,3-Dihydroxy-3-methylpentanoate. (R)-2,3-Dihydroxy-3-methylpentanoate + NADP+ <=> (R)-3-Hydroxy-3-methyl-2-oxopentanoate + NADPH + H+ (R05068, EC 1.1.1.86). Catalysed by ketol-acid reductoisomerase: IPA_03895.
Step 9: (R)-2,3-Dihydroxy-3-methylpentanoate => (S)-3-Methyl-2-oxopentanoic acid. (R)-2,3-Dihydroxy-3-methylpentanoate <=> (S)-3-Methyl-2-oxopentanoic acid + H2O (R05070, EC 4.2.1.9). Catalysed by dihydroxy-acid dehydratase: IPA_00480.
Step 10: (S)-3-Methyl-2-oxopentanoic acid <=> L-Isoleucine. Reaction R02199. No gene is listed for this step.

Histidine biosynthesis, PRPP => histidine (module M00026, partly present)
Step 1: 5-Phospho-alpha-D-ribose 1-diphosphate => 1-(5-Phospho-D-ribosyl)-ATP. 1-(5-Phospho-D-ribosyl)-ATP + Diphosphate <=> ATP + 5-Phospho-alpha-D-ribose 1-diphosphate (R01071, EC 2.4.2.17). Catalysed by ATP phosphoribosyltransferase: IPA_09320.
Step 2: 1-(5-Phospho-D-ribosyl)-ATP => Phosphoribosyl-AMP. 1-(5-Phospho-D-ribosyl)-ATP + H2O <=> Phosphoribosyl-AMP + Diphosphate (R04035, EC 3.6.1.31). Catalysed by phosphoribosyl-ATP pyrophosphohydrolase: IPA_01580.
Step 3: Phosphoribosyl-AMP => 5-(5-Phospho-D-ribosylaminoformimino)-1-(5-phosphoribosyl)-imidazole-4-carboxamide. Phosphoribosyl-AMP + H2O <=> 5-(5-Phospho-D-ribosylaminoformimino)-1-(5-phosphoribosyl)-imidazole-4-carboxamide (R04037, EC 3.5.4.19). Catalysed by phosphoribosyl-AMP cyclohydrolase: IPA_05470.
Step 4: 5-(5-Phospho-D-ribosylaminoformimino)-1-(5-phosphoribosyl)-imidazole-4-carboxamide <=> N-(5'-Phospho-D-1'-ribulosylformimino)-5-amino-1-(5''-phospho-D-ribosyl)-4-imidazolecarboxamide (R04640, EC 5.3.1.16). Catalysed by phosphoribosylformimino-5-aminoimidazole carboxamide ribotide isomerase: IPA_05165.
Step 5: N-(5'-Phospho-D-1'-ribulosylformimino)-5-amino-1-(5''-phospho-D-ribosyl)-4-imidazolecarboxamide => D-erythro-1-(Imidazol-4-yl)glycerol 3-phosphate. N-(5'-Phospho-D-1'-ribulosylformimino)-5-amino-1-(5''-phospho-D-ribosyl)-4-imidazolecarboxamide + L-Glutamine <=> D-erythro-1-(Imidazol-4-yl)glycerol 3-phosphate + 1-(5'-Phosphoribosyl)-5-amino-4-imidazolecarboxamide + L-Glutamate (R04558, EC 4.3.2.10). Catalysed by imidazole glycerol-phosphate synthase subunit HisF: IPA_02430; imidazole glycerol-phosphate synthase subunit HisH: hisH (IPA_01575).
Step 6: D-erythro-1-(Imidazol-4-yl)glycerol 3-phosphate => 3-(Imidazol-4-yl)-2-oxopropyl phosphate. D-erythro-1-(Imidazol-4-yl)glycerol 3-phosphate <=> 3-(Imidazol-4-yl)-2-oxopropyl phosphate + H2O (R03457, EC 4.2.1.19). Catalysed by imidazoleglycerol-phosphate dehydratase: hisB (IPA_04390).
Step 7: 3-(Imidazol-4-yl)-2-oxopropyl phosphate => L-Histidinol phosphate. L-Histidinol phosphate + 2-Oxoglutarate <=> 3-(Imidazol-4-yl)-2-oxopropyl phosphate + L-Glutamate (R03243, EC 2.6.1.9). Catalysed by histidinol-phosphate aminotransferase: IPA_05495.
Step 8: L-Histidinol phosphate => L-Histidinol. Reaction R03013. No gene is listed for this step.
Step 9: L-Histidinol => L-Histidinal. L-Histidinol + NAD+ <=> L-Histidinal + NADH + H+ (R03012, EC 1.1.1.23). Catalysed by histidinol dehydrogenase: IPA_05320.
Step 10: L-Histidinal => L-Histidine. L-Histidinal + H2O + NAD+ <=> L-Histidine + NADH + H+ (R01163, EC 1.1.1.23). Catalysed by histidinol dehydrogenase: IPA_05320.

Glycolysis, core module involving three-carbon compounds (module M00002, partly present)
Step 1: Glycerone phosphate <=> D-Glyceraldehyde 3-phosphate. D-Glyceraldehyde 3-phosphate <=> Glycerone phosphate (R01015, EC 5.3.1.1). Catalysed by triosephosphate isomerase (TIM): IPA_09460.
Step 2: D-Glyceraldehyde 3-phosphate <=> 3-Phospho-D-glyceroyl phosphate. D-Glyceraldehyde 3-phosphate + Orthophosphate + NAD+ <=> 3-Phospho-D-glyceroyl phosphate + NADH + H+ (R01061, EC 1.2.1.59). Catalysed by glyceraldehyde-3-phosphate dehydrogenase (NAD(P)+) (phosphorylating): IPA_04115. Alternatively: D-Glyceraldehyde 3-phosphate + Orthophosphate + NADP+ <=> 3-Phospho-D-glyceroyl phosphate + NADPH + H+ (R01063, EC 1.2.1.59). Catalysed by glyceraldehyde-3-phosphate dehydrogenase (NAD(P)+) (phosphorylating): IPA_04115.
Step 3: 3-Phospho-D-glyceroyl phosphate <=> 3-Phospho-D-glycerate. ATP + 3-Phospho-D-glycerate <=> ADP + 3-Phospho-D-glyceroyl phosphate (R01512, EC 2.7.2.3). Catalysed by phosphoglycerate kinase: IPA_01380.
  Alternative to steps 2-3: D-Glyceraldehyde 3-phosphate => 3-Phospho-D-glycerate. D-Glyceraldehyde 3-phosphate + H2O + 2 Oxidized ferredoxin <=> 3-Phospho-D-glycerate + 2 H+ + 2 Reduced ferredoxin (R07159, EC 1.2.7.6). Catalysed by glyceraldehyde-3-phosphate dehydrogenase (ferredoxin): IPA_05820.
Step 4: 3-Phospho-D-glycerate <=> 2-Phospho-D-glycerate. 2-Phospho-D-glycerate <=> 3-Phospho-D-glycerate (R01518, EC 5.4.2.12). Catalysed by 2,3-bisphosphoglycerate-independent phosphoglycerate mutase: IPA_01230.
Step 5: 2-Phospho-D-glycerate <=> Phosphoenolpyruvate. 2-Phospho-D-glycerate <=> Phosphoenolpyruvate + H2O (R00658, EC 4.2.1.11). Catalysed by enolase 1/2/3: eno (IPA_01360).
Step 6: Phosphoenolpyruvate => Pyruvate. Reaction R00200. No gene is listed for this step.

Shikimate pathway, phosphoenolpyruvate + erythrose-4P => chorismate (module M00022, partly present)
Step 1: Phosphoenolpyruvate + D-Erythrose 4-phosphate => 2-Dehydro-3-deoxy-D-arabino-heptonate 7-phosphate. Phosphoenolpyruvate + D-Erythrose 4-phosphate + H2O <=> 2-Dehydro-3-deoxy-D-arabino-heptonate 7-phosphate + Orthophosphate (R01826, EC 2.5.1.54). Catalysed by 3-deoxy-7-phosphoheptulonate synthase: IPA_05765.
Step 2: 2-Dehydro-3-deoxy-D-arabino-heptonate 7-phosphate => 3-Dehydroquinate. 2-Dehydro-3-deoxy-D-arabino-heptonate 7-phosphate <=> 3-Dehydroquinate + Orthophosphate (R03083, EC 4.2.3.4). Catalysed by 3-dehydroquinate synthase: IPA_04745.
Step 3: 3-Dehydroquinate => 3-Dehydroshikimate. Reaction R03084. No gene is listed for this step.
Step 4: 3-Dehydroshikimate => Shikimate. Shikimate + NADP+ <=> 3-Dehydroshikimate + NADPH + H+ (R02413, EC 1.1.1.25). Catalysed by shikimate dehydrogenase: IPA_08315.
Step 5: Shikimate => Shikimate 3-phosphate. Reaction R02412. No gene is listed for this step.
Step 6: Shikimate 3-phosphate => 5-O-(1-Carboxyvinyl)-3-phosphoshikimate. Reaction R03460. No gene is listed for this step.
Step 7: 5-O-(1-Carboxyvinyl)-3-phosphoshikimate => Chorismate. 5-O-(1-Carboxyvinyl)-3-phosphoshikimate <=> Chorismate + Orthophosphate (R01714, EC 4.2.3.5). Catalysed by chorismate synthase: IPA_06920.

Lysine biosynthesis, mediated by LysW, 2-aminoadipate => lysine (module M00031, partly present)
Step 1: L-2-Aminoadipate => LysW-gamma-L-alpha-aminoadipate. L-2-Aminoadipate + alpha-Aminoadipate carrier protein LysW + ATP <=> LysW-gamma-L-alpha-aminoadipate + ADP + Orthophosphate (R09775, EC 6.3.2.43). Catalysed by [lysine-biosynthesis-protein LysW]---L-2-aminoadipate ligase: IPA_00760.
Step 2: LysW-gamma-L-alpha-aminoadipate => LysW-gamma-L-alpha-aminoadipyl 6-phosphate. LysW-gamma-L-alpha-aminoadipate + ATP <=> LysW-gamma-L-alpha-aminoadipyl 6-phosphate + ADP (R09776, EC 2.7.2.17). Catalysed by [amino group carrier protein]-L-2-aminoadipate/L-glutamate 6-kinase: IPA_02000.
Step 3: LysW-gamma-L-alpha-aminoadipyl 6-phosphate => LysW-gamma-L-alpha-aminoadipate 6-semialdehyde. LysW-gamma-L-alpha-aminoadipyl 6-phosphate + NADPH + H+ <=> LysW-gamma-L-alpha-aminoadipate 6-semialdehyde + NADP+ + Orthophosphate (R09777, EC 1.2.1.103). Catalysed by [amino group carrier protein]-6-phospho-L-2-aminoadipate/5-phospho-L-glutamate reductase: IPA_02535.
Step 4: LysW-gamma-L-alpha-aminoadipate 6-semialdehyde => LysW-gamma-L-lysine. LysW-gamma-L-alpha-aminoadipate 6-semialdehyde + L-Glutamate <=> LysW-gamma-L-lysine + 2-Oxoglutarate (R09778, EC 2.6.1.118). Catalysed by [amino-group carrier protein]-gamma-(L-lysyl/L-ornithyl)-L-glutamate aminotransferase: IPA_05460.
Step 5: LysW-gamma-L-lysine => L-Lysine. Reaction R09779. No gene is listed for this step.

Ornithine biosynthesis, mediated by LysW, glutamate => ornithine (module M00763, partly present)
Step 1: L-Glutamate => LysW-L-glutamate. L-Glutamate + alpha-Aminoadipate carrier protein LysW + ATP <=> LysW-L-glutamate + ADP + Orthophosphate (R10929, EC 6.3.2.60). Catalysed by glutamate---[amino group carrier protein] ligase: IPA_04145.
Step 2: LysW-L-glutamate => LysW-L-glutamyl 5-phosphate. LysW-L-glutamate + ATP <=> LysW-L-glutamyl 5-phosphate + ADP (R10930, EC 2.7.2.19). Catalysed by [amino group carrier protein]-L-2-aminoadipate/L-glutamate 6-kinase: IPA_02000.
Step 3: LysW-L-glutamyl 5-phosphate => LysW-L-glutamate 5-semialdehyde. LysW-L-glutamyl 5-phosphate + NADPH + H+ <=> LysW-L-glutamate 5-semialdehyde + NADP+ + Orthophosphate (R10931, EC 1.2.1.106). Catalysed by [amino group carrier protein]-6-phospho-L-2-aminoadipate/5-phospho-L-glutamate reductase: IPA_02535.
Step 4: LysW-L-glutamate 5-semialdehyde => LysW-L-ornithine. LysW-L-glutamate 5-semialdehyde + L-Glutamate <=> LysW-L-ornithine + 2-Oxoglutarate (R10932, EC 2.6.1.-). Catalysed by [amino-group carrier protein]-gamma-(L-lysyl/L-ornithyl)-L-glutamate aminotransferase: IPA_05460.
Step 5: LysW-L-ornithine => L-Ornithine. Reaction R10933. No gene is listed for this step.

Pentose phosphate pathway, non-oxidative phase, fructose-6P => ribose-5P (module M00007, partly present)
Step 1: D-Fructose 6-phosphate + D-Glyceraldehyde 3-phosphate <=> D-Erythrose 4-phosphate + D-Xylulose 5-phosphate (R01067, EC 2.2.1.1). Catalysed by transketolase: IPA_04030, IPA_08610.
Step 2: D-Erythrose 4-phosphate + D-Fructose 6-phosphate <=> Sedoheptulose 7-phosphate + D-Glyceraldehyde 3-phosphate. Reaction R08575. No gene is listed for this step.
Step 3: Sedoheptulose 7-phosphate + D-Glyceraldehyde 3-phosphate <=> D-Ribose 5-phosphate + D-Xylulose 5-phosphate (R01641, EC 2.2.1.1). Catalysed by transketolase: IPA_04030, IPA_08610.
Step 4: D-Xylulose 5-phosphate <=> D-Ribulose 5-phosphate. Reaction R01529. No gene is listed for this step.
Step 5: D-Ribulose 5-phosphate <=> D-Ribose 5-phosphate. Reaction R01056 (IPA_05480), as in step 3 of module M00580.

Threonine biosynthesis, aspartate => homoserine => threonine (module M00018, partly present)
Step 1: L-Aspartate => 4-Phospho-L-aspartate. Reaction R00480. No gene is listed for this step.
Step 2: 4-Phospho-L-aspartate => L-Aspartate 4-semialdehyde. L-Aspartate 4-semialdehyde + Orthophosphate + NADP+ <=> 4-Phospho-L-aspartate + NADPH + H+ (R02291, EC 1.2.1.11). Catalysed by aspartate-semialdehyde dehydrogenase: IPA_09580.
Step 3: L-Aspartate 4-semialdehyde => L-Homoserine. Reaction R01773 or R01775. No gene is listed for this step.
Step 4: L-Homoserine => O-Phospho-L-homoserine. ATP + L-Homoserine <=> ADP + O-Phospho-L-homoserine (R01771, EC 2.7.1.39). Catalysed by homoserine kinase: IPA_00700.
Step 5: O-Phospho-L-homoserine => L-Threonine. O-Phospho-L-homoserine + H2O <=> L-Threonine + Orthophosphate (R01466, EC 4.2.3.1). Catalysed by threonine synthase: IPA_09350.

Isoleucine biosynthesis, pyruvate => 2-oxobutanoate (module M00535, partly present)
Step 1: Pyruvate => (R)-2-Methylmalate. Reaction R07399. No gene is listed for this step.
Step 2: (R)-2-Methylmalate => 2-Methylmaleate. (R)-2-Methylmalate <=> 2-Methylmaleate + H2O (R03896, EC 4.2.1.35). Catalysed by 3-isopropylmalate/(R)-2-methylmalate dehydratase large subunit: IPA_04130, IPA_05015; 3-isopropylmalate/(R)-2-methylmalate dehydratase small subunit: IPA_05580, IPA_06485.
Step 3: 2-Methylmaleate => D-erythro-3-Methylmalate. 2-Methylmaleate + H2O <=> D-erythro-3-Methylmalate (R03898, EC 4.2.1.35). Catalysed by 3-isopropylmalate/(R)-2-methylmalate dehydratase large subunit: IPA_04130, IPA_05015; 3-isopropylmalate/(R)-2-methylmalate dehydratase small subunit: IPA_05580, IPA_06485.
Step 4: D-erythro-3-Methylmalate => 2-Oxobutanoate. 2-Oxobutanoate + CO2 + NADH + H+ <=> D-erythro-3-Methylmalate + NAD+ (R00994, EC 1.1.1.85). Catalysed by 3-isopropylmalate dehydrogenase: IPA_01415.

Citrate cycle, first carbon oxidation, oxaloacetate => 2-oxoglutarate (module M00010, partly present)
Step 1: Oxaloacetate + Acetyl-CoA => Citrate. Citrate + CoA <=> Acetyl-CoA + H2O + Oxaloacetate (R00351, EC 2.3.3.3). Catalysed by citrate (Re)-synthase: IPA_02810.
Step 2: Citrate => Isocitrate. Reaction R01325 then R01900 or R01324. No gene is listed for this step.
Step 3: Isocitrate => 2-Oxoglutarate. Isocitrate + NADP+ <=> Oxalosuccinate + NADPH + H+ (R01899, EC 1.1.1.42). Catalysed by isocitrate dehydrogenase: IPA_08710. Then: Oxalosuccinate <=> 2-Oxoglutarate + CO2 (R00268, EC 1.1.1.42). Catalysed by isocitrate dehydrogenase: IPA_08710. Alternatively: Isocitrate + NADP+ <=> 2-Oxoglutarate + CO2 + NADPH + H+ (R00267, EC 1.1.1.42). Catalysed by isocitrate dehydrogenase: IPA_08710.

Arginine biosynthesis, ornithine => arginine (module M00844, partly present)
Step 1: Carbamoyl phosphate + L-Ornithine => L-Citrulline. Carbamoyl phosphate + L-Ornithine <=> Orthophosphate + L-Citrulline (R01398, EC 2.1.3.3). Catalysed by ornithine carbamoyltransferase: IPA_04180.
Step 2: L-Citrulline + L-Aspartate => N-(L-Arginino)succinate. ATP + L-Citrulline + L-Aspartate <=> AMP + Diphosphate + N-(L-Arginino)succinate (R01954, EC 6.3.4.5). Catalysed by argininosuccinate synthase: IPA_08995.
Step 3: N-(L-Arginino)succinate => L-Arginine + Fumarate. Reaction R01086. No gene is listed for this step.

Further reactions
  O-Succinyl-L-homoserine => L-Cystathionine. O-Succinyl-L-homoserine + L-Cysteine <=> L-Cystathionine + Succinate (R03260, EC 2.5.1.48). Catalysed by cystathionine gamma-synthase: IPA_06925.
  L-Homocysteine => L-Methionine. 5-Methyltetrahydropteroyltri-L-glutamate + L-Homocysteine <=> Tetrahydropteroyltri-L-glutamate + L-Methionine (R04405, EC 2.1.1.14). Catalysed by 5-methyltetrahydropteroyltriglutamate--homocysteine methyltransferase: IPA_09605, IPA_09610.
  L-Methionine => S-Adenosyl-L-methionine. Orthophosphate + Diphosphate + S-Adenosyl-L-methionine <=> ATP + L-Methionine + H2O (R00177, EC 2.5.1.6). Catalysed by S-adenosylmethionine synthetase: IPA_01685.
  Chorismate => Anthranilate. Chorismate + Ammonia <=> Anthranilate + Pyruvate + H2O (R00985, EC 4.1.3.27). Catalysed by anthranilate synthase component I: IPA_00705; anthranilate synthase component II: IPA_05670.
  Chorismate => Anthranilate. Chorismate + L-Glutamine <=> Anthranilate + Pyruvate + L-Glutamate (R00986, EC 4.1.3.27). Catalysed by anthranilate synthase component I: IPA_00705; anthranilate synthase component II: IPA_05670.
  Anthranilate => N-(5-Phospho-D-ribosyl)anthranilate. N-(5-Phospho-D-ribosyl)anthranilate + Diphosphate <=> Anthranilate + 5-Phospho-alpha-D-ribose 1-diphosphate (R01073, EC 2.4.2.18). Catalysed by anthranilate phosphoribosyltransferase: IPA_09785.
  Indoleglycerol phosphate => L-Tryptophan. L-Serine + Indoleglycerol phosphate <=> L-Tryptophan + D-Glyceraldehyde 3-phosphate + H2O (R02722, EC 4.2.1.20). Catalysed by tryptophan synthase beta chain: IPA_00325, IPA_08815.
  D-Fructose 1,6-bisphosphate <=> D-Glyceraldehyde 3-phosphate. D-Fructose 1,6-bisphosphate <=> Glycerone phosphate + D-Glyceraldehyde 3-phosphate (R01068, EC 4.1.2.13). Catalysed by fructose 1,6-bisphosphate aldolase/phosphatase: IPA_03340.
  3-Phospho-D-glycerate <=> 3-Phosphonooxypyruvate. 3-Phospho-D-glycerate + NAD+ <=> 3-Phosphonooxypyruvate + NADH + H+ (R01513, EC 1.1.1.95). Catalysed by D-3-phosphoglycerate dehydrogenase / 2-oxoglutarate reductase: IPA_06635.
  Prephenate => Phenylpyruvate. Prephenate <=> Phenylpyruvate + H2O + CO2 (R01373, EC 4.2.1.51). Catalysed by prephenate dehydratase: IPA_09395.
  Phenylpyruvate => L-Phenylalanine. L-Phenylalanine + 2-Oxoglutarate <=> Phenylpyruvate + L-Glutamate (R00694, EC 2.6.1.9). Catalysed by histidinol-phosphate aminotransferase: IPA_05495.
  3-(4-Hydroxyphenyl)pyruvate => L-Tyrosine. L-Tyrosine + 2-Oxoglutarate <=> 3-(4-Hydroxyphenyl)pyruvate + L-Glutamate (R00734, EC 2.6.1.9). Catalysed by histidinol-phosphate aminotransferase: IPA_05495.
  L-Arogenate => L-Phenylalanine. L-Arogenate <=> L-Phenylalanine + H2O + CO2 (R00691, EC 4.2.1.51). Catalysed by prephenate dehydratase: IPA_09395.
  O-Acetyl-L-serine + Hydrogen sulfide => L-Cysteine. O-Acetyl-L-serine + Hydrogen sulfide <=> L-Cysteine + Acetate (R00897, EC 2.5.1.47). Catalysed by cysteine synthase: IPA_07535.
  D-Ribose 5-phosphate => 5-Phospho-alpha-D-ribose 1-diphosphate. ATP + D-Ribose 5-phosphate <=> AMP + 5-Phospho-alpha-D-ribose 1-diphosphate (R01049, EC 2.7.6.1). Catalysed by ribose-phosphate pyrophosphokinase: IPA_08635.
  3-Methyl-2-oxobutanoic acid => alpha-Isopropylmalate. alpha-Isopropylmalate + CoA <=> Acetyl-CoA + 3-Methyl-2-oxobutanoic acid + H2O (R01213, EC 2.3.3.13). Catalysed by 2-isopropylmalate synthase: IPA_01420, IPA_05665, IPA_07320.
  alpha-Isopropylmalate => (2R,3S)-3-Isopropylmalate. (2R,3S)-3-Isopropylmalate <=> alpha-Isopropylmalate (R10170, EC 4.2.1.33). Catalysed by 3-isopropylmalate/(R)-2-methylmalate dehydratase large subunit: IPA_04130, IPA_05015; 3-isopropylmalate/(R)-2-methylmalate dehydratase small subunit: IPA_05580, IPA_06485.
  (2R,3S)-3-Isopropylmalate => 4-Methyl-2-oxopentanoate. (2R,3S)-3-Isopropylmalate + NAD+ <=> 4-Methyl-2-oxopentanoate + CO2 + NADH + H+ (R10052, EC 1.1.1.85). Catalysed by 3-isopropylmalate dehydrogenase: IPA_01415.
  L-Glutamate => L-Glutamine. ATP + L-Glutamate + Ammonia <=> ADP + Orthophosphate + L-Glutamine (R00253, EC 6.3.1.2). Catalysed by glutamine synthetase: IPA_04275.
  Glycine <=> L-Serine. 5,10-Methylenetetrahydrofolate + Glycine + H2O <=> Tetrahydrofolate + L-Serine (R00945, EC 2.1.2.1). Catalysed by glycine hydroxymethyltransferase: IPA_05895.
  O-Phospho-L-serine => L-Cysteine. O-Phospho-L-serine + Hydrogen sulfide <=> L-Cysteine + Orthophosphate (R07274, EC 2.5.1.47). Catalysed by cysteine synthase: IPA_07535.
  L-Histidinol => L-Histidine. L-Histidinol + 2 NAD+ + H2O <=> L-Histidine + 2 NADH + 2 H+ (R01158, EC 1.1.1.23). Catalysed by histidinol dehydrogenase: IPA_05320.

Modules complete in this genome
  PRPP biosynthesis, ribose-5P => PRPP (M00005)
  Pentose phosphate pathway, archaea, fructose-6P => ribose-5P (M00580)
  Leucine biosynthesis, 2-oxoisovalerate => 2-oxoisocaproate (M00432)
